Purine synthesis in Escherichia coli P0304777 14
Subsystem of AGORA2 Escherichia coli P0304777 14, a genome-scale metabolic model of Escherichia coli P0304777 14, version 2.01. It holds 13 reactions and 12 genes.

1. adenylsuccinate lyase (ADSL1r), EC 4.3.2.2
   N6-(1,2-Dicarboxyethyl)-AMP <-> AMP + Fumarate  (cytosol)
   Genes: ECP030477714_RS07240

2. adenylosuccinate lyase (ADSL2r), EC 4.3.2.2
   (S)-2-[5-Amino-1-(5-phospho-D-ribosyl)imidazole-4-carboxamido]succinate <-> 5-Amino-1-(5-Phospho-D-ribosyl)imidazole-4-carboxamide + Fumarate  (cytosol)
   Genes: ECP030477714_RS07240

3. Phosphoribosylaminoimidazolecarboxamide Formyltransferase (AICART), EC 2.1.2.3
   10-Formyltetrahydrofolate + 5-Amino-1-(5-Phospho-D-ribosyl)imidazole-4-carboxamide <-> 5-Formamido-1-(5-phospho-D-ribosyl)imidazole-4-carboxamide + 5,6,7,8-Tetrahydrofolate  (cytosol)
   Genes: 1116175.3.4613_12.peg

4. IMP Cyclohydrolase (IMPC), EC 2.1.2.3, 3.5.4.10
   H2O + IMP <-> 5-Formamido-1-(5-phospho-D-ribosyl)imidazole-4-carboxamide  (cytosol)
   Genes: 1116175.3.4613_12.peg

5. Glutamine Phosphoribosyldiphosphate Amidotransferase (GLUPRT), EC 2.4.2.14
   L-glutamine + H2O + 5-Phospho-alpha-D-ribose 1-diphosphate -> L-glutamate + Diphosphate + 5-Phospho-beta-D-ribosylamine  (cytosol)
   Genes: 1116175.3.2741.peg

6. phosphoribosylglycinamide synthetase (PRAGS), EC 6.3.4.13
   ATP + Glycine + 5-Phospho-beta-D-ribosylamine -> ADP + N1-(5-Phospho-D-ribosyl)glycinamide + H+ + phosphate  (cytosol)
   Genes: 1116175.3.4612.peg

7. phosphoribosylglycinamide formyltransferase, irreversible (GARFTi), EC 2.1.2.2
   10-Formyltetrahydrofolate + N1-(5-Phospho-D-ribosyl)glycinamide -> N2-Formyl-N1-(5-phospho-D-ribosyl)glycinamide + H+ + 5,6,7,8-Tetrahydrofolate  (cytosol)
   Genes: 1116175.3.2219_4.peg or 1116175.3.2954_3.peg

8. Phosphoribosylformylglycinamidine Synthase (PRFGS), EC 6.3.5.3
   ATP + N2-Formyl-N1-(5-phospho-D-ribosyl)glycinamide + L-glutamine + H2O -> ADP + 2-(Formamido)-N1-(5-phospho-D-ribosyl)acetamidine + L-glutamate + H+ + phosphate  (cytosol)
   Genes: 1116175.3.3015_5_6.peg or 1116175.3.3015_5_6.peg

9. phosphoribosylaminoimidazole synthase (PRAIS), EC 6.3.3.1
   ATP + 2-(Formamido)-N1-(5-phospho-D-ribosyl)acetamidine -> ADP + 5-amino-1-(5-phospho-D-ribosyl)imidazole + 2 H+ + phosphate  (cytosol)
   Genes: 1116175.3.2953_8.peg

10. Phosphoribosylaminoimidazole carboxylase (AIRC4), EC 4.1.1.21
   5-amino-1-(5-phospho-D-ribosyl)imidazole + ATP + Bicarbonate -> 5-amino-1-(5-phospho-D-ribosyl)imidazole-4-carboxylate + ADP + H+ + phosphate  (cytosol)
   Genes: 1116175.3.812_9.peg

11. phosphoribosylaminoimidazolesuccinocarboxamide synthase (PRASCSi), EC 6.3.2.6
   5-amino-1-(5-phospho-D-ribosyl)imidazole-4-carboxylate + L-aspartate + ATP -> (S)-2-[5-Amino-1-(5-phospho-D-ribosyl)imidazole-4-carboxamido]succinate + ADP + H+ + phosphate  (cytosol)
   Genes: 1116175.3.2927_10.peg

12. GAR transformylase-T (GART), EC 2.1.2.-
   ATP + Formate + N1-(5-Phospho-D-ribosyl)glycinamide -> ADP + N2-Formyl-N1-(5-phospho-D-ribosyl)glycinamide + H+ + phosphate  (cytosol)
   Genes: ECP030477714_RS11305

13. Insosine Kinase (INSK), EC 2.7.1.73
   ATP + Inosine -> ADP + H+ + IMP  (cytosol)
   Genes: ECP030477714_RS03905

Genes: ECP030477714_RS07240, 1116175.3.4613_12.peg, 1116175.3.812_9.peg, 1116175.3.2219_4.peg, 1116175.3.2954_3.peg, ECP030477714_RS11305, 1116175.3.2741.peg, ECP030477714_RS03905, 1116175.3.4612.peg, 1116175.3.2953_8.peg, 1116175.3.2927_10.peg, 1116175.3.3015_5_6.peg